blankName (saracardoso/Metabolic_Models): Metabolism of other amino acids
Organism: Homo sapiens
12 reactions and 9 genes.

- ATP + H+ + selenate => adenylylselenate + PPi in the cytosol. MAR07128 (EC 2.7.7.4), encoded by PAPSS1 or PAPSS2. KEGG R04929; MetaNetX MNXR104310, MNXR109227.
- adenylylselenate + ATP => 3-phosphoadenylylselenate + ADP + H+ in the cytosol. MAR07129 (EC 2.7.1.25), encoded by PAPSS1 or PAPSS2. KEGG R04928; MetaNetX MNXR109226, MNXR95491.
- 3-phosphoadenylylselenate + NADPH => H+ + NADP+ + PAP + selenite in the cytosol. MAR07130, no gene assigned. KEGG R04940; MetaNetX MNXR109237.
- 4 H+ + 3 NADPH + selenite <=> 3 H2O + 3 NADP+ + selenide in the cytosol. MAR07131 (EC 1.8.1.9), encoded by TXNRD2 or TXNRD3 or TXNRD1. KEGG R03596; MetaNetX MNXR108282.
- alanine + H+ + pyridoxal-phosphate + selenide <=> pyridoxine-phosphate + selenocysteine in the cytosol. MAR07133 (EC 4.4.1.16), encoded by SCLY. KEGG R03599; MetaNetX MNXR104312, MNXR108284.
- H+ + SAH + se-methyl-L-selenocysteine <=> SAM + selenocysteine in the cytosol. MAR07140 (EC 2.1.1.9), no gene assigned. KEGG R04931; MetaNetX MNXR109228.
- H2O + selenomethionine <=> 2-oxobutyrate + H+ + methaneselenol + NH3 in the cytosol. MAR07137 (EC 4.4.1.1), encoded by CTH. KEGG R04770; MetaNetX MNXR109104.
- H2O + se-methyl-L-selenocysteine => H+ + methaneselenol + NH3 + pyruvate in the cytosol. MAR07141 (EC 4.4.1.16), encoded by SCLY. KEGG R09366; MetaNetX MNXR112795.
- D-alanine + H2O + O2 => H+ + H2O2 + NH3 + pyruvate in the peroxisome. MAR07647 (EC 1.4.3.3), encoded by DAO. KEGG R05861; MetaNetX MNXR97134.
- D-arginine + H2O + O2 => 5-guanidino-2-oxopentanoate + H+ + H2O2 + NH3 in the peroxisome. MAR08689 (EC 1.4.3.3), encoded by DAO. KEGG R02923; MetaNetX MNXR97151.
- D-ornithine + H2O + O2 => 5-amino-2-oxopentanoic acid + H+ + H2O2 + NH3 in the peroxisome. MAR08690 (EC 1.4.3.3), encoded by DAO. KEGG R02457; MetaNetX MNXR97763.
- H+ + hypotaurine + NADH + O2 => H2O + NAD+ + taurine in the cytosol. MAR13083, encoded by FMO1. PMID 32156684.